Pathway: Biosynthesis of amino acids - Endosymbiont of unidentified scaly snail isolate Monju
KEGG pathway enm01230
Organism: Endosymbiont of unidentified scaly snail isolate Monju (Prokaryotes > Bacteria > other Gammaproteobacteria > unclassified Gammaproteobacteria)
Genes are placed on KEGG's reference pathway by orthology. The organism may not use every step.
Class: Pathway map

This map presents a modular architecture of the biosynthesis pathways of twenty amino acids, which may be viewed as consisting of the core part and its extensions. The core part is the KEGG module for conversion of three-carbon compounds from glyceraldehyde-3P to pyruvate, together with the pathways around serine and glycine. This KEGG module is the most conserved one in the KEGG MODULE database and is found in almost all the completely sequenced genomes. The extensions are the pathways containing the reaction modules RM001, RM033, RM032, and RM002 for biosynthesis of branched-chain amino acids (left) and basic amino acids (bottom), and the pathways for biosynthesis of histidine and aromatic amino acids (top right). It is interesting to note that the so-called essential amino acids that cannot be synthesized in human and other organisms generally appear in these extensions. Furthermore, the bottom extension of basic amino acids appears to be most divergent containing multiple pathways for lysine biosynthesis and multiple gene sets for arginine biosynthesis.

Valine/isoleucine biosynthesis, pyruvate => valine / 2-oxobutanoate => isoleucine (module M00019, complete in this genome):
Step 1: Pyruvate => (S)-2-Acetolactate. (S)-2-Acetolactate + CO2 <=> 2 Pyruvate (R00226, EC 2.2.1.6). Catalysed by acetolactate synthase I/II/III large subunit: EBS_1389, EBS_1750; acetolactate synthase I/III small subunit: ilvH (EBS_1749).
Step 2: (S)-2-Acetolactate <=> 3-Hydroxy-3-methyl-2-oxobutanoic acid (R05071, EC 1.1.1.86). Catalysed by ketol-acid reductoisomerase: ilvC (EBS_1748).
Step 3: 3-Hydroxy-3-methyl-2-oxobutanoic acid => (R)-2,3-Dihydroxy-3-methylbutanoate. (R)-2,3-Dihydroxy-3-methylbutanoate + NADP+ <=> 3-Hydroxy-3-methyl-2-oxobutanoic acid + NADPH + H+ (R04440, EC 1.1.1.86). Catalysed by ketol-acid reductoisomerase: ilvC.
  Alternative to steps 2-3: (S)-2-Acetolactate => (R)-2,3-Dihydroxy-3-methylbutanoate. (R)-2,3-Dihydroxy-3-methylbutanoate + NADP+ <=> (S)-2-Acetolactate + NADPH + H+ (R04439, EC 1.1.1.86). Catalysed by ketol-acid reductoisomerase: ilvC.
Step 4: (R)-2,3-Dihydroxy-3-methylbutanoate => 3-Methyl-2-oxobutanoic acid. (R)-2,3-Dihydroxy-3-methylbutanoate <=> 3-Methyl-2-oxobutanoic acid + H2O (R04441, EC 4.2.1.9). Catalysed by dihydroxy-acid dehydratase: ilvD (EBS_1697).
Step 5: 3-Methyl-2-oxobutanoic acid <=> L-Valine. L-Valine + 2-Oxoglutarate <=> 3-Methyl-2-oxobutanoic acid + L-Glutamate (R01214, EC 2.6.1.42). Catalysed by branched-chain amino acid aminotransferase: EBS_1057, EBS_1955.
Step 6: New starting compound: 2-Oxobutanoate => (S)-2-Aceto-2-hydroxybutanoate. Pyruvate + 2-Oxobutanoate <=> (S)-2-Aceto-2-hydroxybutanoate + CO2 (R08648, EC 2.2.1.6). Catalysed by acetolactate synthase I/II/III large subunit: EBS_1389, EBS_1750; acetolactate synthase I/III small subunit: ilvH.
Step 7: (S)-2-Aceto-2-hydroxybutanoate <=> (R)-3-Hydroxy-3-methyl-2-oxopentanoate (R05069, EC 1.1.1.86). Catalysed by ketol-acid reductoisomerase: ilvC.
Step 8: (R)-3-Hydroxy-3-methyl-2-oxopentanoate => (R)-2,3-Dihydroxy-3-methylpentanoate. (R)-2,3-Dihydroxy-3-methylpentanoate + NADP+ <=> (R)-3-Hydroxy-3-methyl-2-oxopentanoate + NADPH + H+ (R05068, EC 1.1.1.86). Catalysed by ketol-acid reductoisomerase: ilvC.
Step 9: (R)-2,3-Dihydroxy-3-methylpentanoate => (S)-3-Methyl-2-oxopentanoic acid. (R)-2,3-Dihydroxy-3-methylpentanoate <=> (S)-3-Methyl-2-oxopentanoic acid + H2O (R05070, EC 4.2.1.9). Catalysed by dihydroxy-acid dehydratase: ilvD.
Step 10: (S)-3-Methyl-2-oxopentanoic acid <=> L-Isoleucine. L-Isoleucine + 2-Oxoglutarate <=> (S)-3-Methyl-2-oxopentanoic acid + L-Glutamate (R02199, EC 2.6.1.42). Catalysed by branched-chain amino acid aminotransferase: EBS_1057, EBS_1955.

Lysine biosynthesis, succinyl-DAP pathway, aspartate => lysine (module M00016, complete in this genome):
Step 1: L-Aspartate => 4-Phospho-L-aspartate. ATP + L-Aspartate <=> ADP + 4-Phospho-L-aspartate (R00480, EC 2.7.2.4). Catalysed by aspartate kinase: lysC (EBS_1419).
Step 2: 4-Phospho-L-aspartate => L-Aspartate 4-semialdehyde. L-Aspartate 4-semialdehyde + Orthophosphate + NADP+ <=> 4-Phospho-L-aspartate + NADPH + H+ (R02291, EC 1.2.1.11). Catalysed by aspartate-semialdehyde dehydrogenase: asd (EBS_1228).
Step 3: L-Aspartate 4-semialdehyde => (2S,4S)-4-Hydroxy-2,3,4,5-tetrahydrodipicolinate. L-Aspartate 4-semialdehyde + Pyruvate <=> (2S,4S)-4-Hydroxy-2,3,4,5-tetrahydrodipicolinate + H2O (R10147, EC 4.3.3.7). Catalysed by 4-hydroxy-tetrahydrodipicolinate synthase: dapA (EBS_1828).
Step 4: (2S,4S)-4-Hydroxy-2,3,4,5-tetrahydrodipicolinate => 2,3,4,5-Tetrahydrodipicolinate. 2,3,4,5-Tetrahydrodipicolinate + NAD+ + H2O <=> (2S,4S)-4-Hydroxy-2,3,4,5-tetrahydrodipicolinate + NADH + H+ (R04198, EC 1.17.1.8). Catalysed by 4-hydroxy-tetrahydrodipicolinate reductase: dapB (EBS_1080). Alternatively: 2,3,4,5-Tetrahydrodipicolinate + NADP+ + H2O <=> (2S,4S)-4-Hydroxy-2,3,4,5-tetrahydrodipicolinate + NADPH + H+ (R04199, EC 1.17.1.8). Catalysed by 4-hydroxy-tetrahydrodipicolinate reductase: dapB.
Step 5: 2,3,4,5-Tetrahydrodipicolinate => N-Succinyl-2-L-amino-6-oxoheptanedioate. Succinyl-CoA + 2,3,4,5-Tetrahydrodipicolinate + H2O <=> CoA + N-Succinyl-2-L-amino-6-oxoheptanedioate (R04365, EC 2.3.1.117). Catalysed by 2,3,4,5-tetrahydropyridine-2,6-dicarboxylate N-succinyltransferase: EBS_0709.
Step 6: N-Succinyl-2-L-amino-6-oxoheptanedioate => N-Succinyl-LL-2,6-diaminoheptanedioate. N-Succinyl-LL-2,6-diaminoheptanedioate + 2-Oxoglutarate <=> N-Succinyl-2-L-amino-6-oxoheptanedioate + L-Glutamate (R04475, EC 2.6.1.17). Catalysed by acetylornithine/N-succinyldiaminopimelate aminotransferase: argD (EBS_0506); N-succinyldiaminopimelate aminotransferase: EBS_0710.
Step 7: N-Succinyl-LL-2,6-diaminoheptanedioate => LL-2,6-Diaminoheptanedioate. N-Succinyl-LL-2,6-diaminoheptanedioate + H2O <=> Succinate + LL-2,6-Diaminoheptanedioate (R02734, EC 3.5.1.18). Catalysed by succinyl-diaminopimelate desuccinylase: daoE (EBS_0707).
Step 8: LL-2,6-Diaminoheptanedioate <=> meso-2,6-Diaminoheptanedioate (R02735, EC 5.1.1.7). Catalysed by diaminopimelate epimerase: dapF (EBS_0033).
Step 9: meso-2,6-Diaminoheptanedioate => L-Lysine. meso-2,6-Diaminoheptanedioate <=> L-Lysine + CO2 (R00451, EC 4.1.1.20). Catalysed by diaminopimelate decarboxylase: EBS_0031, EBS_1139.

Histidine biosynthesis, PRPP => histidine (module M00026, complete in this genome):
Step 1: 5-Phospho-alpha-D-ribose 1-diphosphate => 1-(5-Phospho-D-ribosyl)-ATP. 1-(5-Phospho-D-ribosyl)-ATP + Diphosphate <=> ATP + 5-Phospho-alpha-D-ribose 1-diphosphate (R01071, EC 2.4.2.17). Catalysed by ATP phosphoribosyltransferase: hisG (EBS_2212); ATP phosphoribosyltransferase regulatory subunit: hisZ (EBS_0856).
Step 2: 1-(5-Phospho-D-ribosyl)-ATP => Phosphoribosyl-AMP. 1-(5-Phospho-D-ribosyl)-ATP + H2O <=> Phosphoribosyl-AMP + Diphosphate (R04035, EC 3.6.1.31). Catalysed by phosphoribosyl-ATP pyrophosphohydrolase: hisE (EBS_0523).
Step 3: Phosphoribosyl-AMP => 5-(5-Phospho-D-ribosylaminoformimino)-1-(5-phosphoribosyl)-imidazole-4-carboxamide. Phosphoribosyl-AMP + H2O <=> 5-(5-Phospho-D-ribosylaminoformimino)-1-(5-phosphoribosyl)-imidazole-4-carboxamide (R04037, EC 3.5.4.19). Catalysed by phosphoribosyl-AMP cyclohydrolase: hisI (EBS_1804).
Step 4: 5-(5-Phospho-D-ribosylaminoformimino)-1-(5-phosphoribosyl)-imidazole-4-carboxamide <=> N-(5'-Phospho-D-1'-ribulosylformimino)-5-amino-1-(5''-phospho-D-ribosyl)-4-imidazolecarboxamide (R04640, EC 5.3.1.16). Catalysed by phosphoribosylformimino-5-aminoimidazole carboxamide ribotide isomerase: hisA (EBS_0521).
Step 5: N-(5'-Phospho-D-1'-ribulosylformimino)-5-amino-1-(5''-phospho-D-ribosyl)-4-imidazolecarboxamide => D-erythro-1-(Imidazol-4-yl)glycerol 3-phosphate. N-(5'-Phospho-D-1'-ribulosylformimino)-5-amino-1-(5''-phospho-D-ribosyl)-4-imidazolecarboxamide + L-Glutamine <=> D-erythro-1-(Imidazol-4-yl)glycerol 3-phosphate + 1-(5'-Phosphoribosyl)-5-amino-4-imidazolecarboxamide + L-Glutamate (R04558, EC 4.3.2.10). Catalysed by imidazole glycerol-phosphate synthase subunit HisF: hisF (EBS_0522); imidazole glycerol-phosphate synthase subunit HisH: hisH (EBS_0520).
Step 6: D-erythro-1-(Imidazol-4-yl)glycerol 3-phosphate => 3-(Imidazol-4-yl)-2-oxopropyl phosphate. D-erythro-1-(Imidazol-4-yl)glycerol 3-phosphate <=> 3-(Imidazol-4-yl)-2-oxopropyl phosphate + H2O (R03457, EC 4.2.1.19). Catalysed by imidazoleglycerol-phosphate dehydratase: hisB (EBS_0519).
Step 7: 3-(Imidazol-4-yl)-2-oxopropyl phosphate => L-Histidinol phosphate. L-Histidinol phosphate + 2-Oxoglutarate <=> 3-(Imidazol-4-yl)-2-oxopropyl phosphate + L-Glutamate (R03243, EC 2.6.1.9). Catalysed by histidinol-phosphate aminotransferase: EBS_1052, EBS_2188.
Step 8: L-Histidinol phosphate => L-Histidinol. L-Histidinol phosphate + H2O <=> L-Histidinol + Orthophosphate (R03013, EC 3.1.3.15). Catalysed by histidinol-phosphatase: EBS_0473.
Step 9: L-Histidinol => L-Histidinal. L-Histidinol + NAD+ <=> L-Histidinal + NADH + H+ (R03012, EC 1.1.1.23). Catalysed by histidinol dehydrogenase: hisD (EBS_2211).
Step 10: L-Histidinal => L-Histidine. L-Histidinal + H2O + NAD+ <=> L-Histidine + NADH + H+ (R01163, EC 1.1.1.23). Catalysed by histidinol dehydrogenase: hisD.

Shikimate pathway, phosphoenolpyruvate + erythrose-4P => chorismate (module M00022, complete in this genome):
Step 1: Phosphoenolpyruvate + D-Erythrose 4-phosphate => 2-Dehydro-3-deoxy-D-arabino-heptonate 7-phosphate. Phosphoenolpyruvate + D-Erythrose 4-phosphate + H2O <=> 2-Dehydro-3-deoxy-D-arabino-heptonate 7-phosphate + Orthophosphate (R01826, EC 2.5.1.54). Catalysed by 3-deoxy-7-phosphoheptulonate synthase: aroF (EBS_2055).
Step 2: 2-Dehydro-3-deoxy-D-arabino-heptonate 7-phosphate => 3-Dehydroquinate. 2-Dehydro-3-deoxy-D-arabino-heptonate 7-phosphate <=> 3-Dehydroquinate + Orthophosphate (R03083, EC 4.2.3.4). Catalysed by 3-dehydroquinate synthase: aroB (EBS_2353).
Step 3: 3-Dehydroquinate => 3-Dehydroshikimate. 3-Dehydroquinate <=> 3-Dehydroshikimate + H2O (R03084, EC 4.2.1.10). Catalysed by 3-dehydroquinate dehydratase II: acrQ (EBS_1965).
Step 4: 3-Dehydroshikimate => Shikimate. Shikimate + NADP+ <=> 3-Dehydroshikimate + NADPH + H+ (R02413, EC 1.1.1.25). Catalysed by shikimate dehydrogenase: aroE (EBS_0071).
Step 5: Shikimate => Shikimate 3-phosphate. ATP + Shikimate <=> ADP + Shikimate 3-phosphate (R02412, EC 2.7.1.71). Catalysed by shikimate kinase: aroK (EBS_2354).
Step 6: Shikimate 3-phosphate => 5-O-(1-Carboxyvinyl)-3-phosphoshikimate. Phosphoenolpyruvate + Shikimate 3-phosphate <=> Orthophosphate + 5-O-(1-Carboxyvinyl)-3-phosphoshikimate (R03460, EC 2.5.1.19). Catalysed by 3-phosphoshikimate 1-carboxyvinyltransferase: aroA (EBS_1400).
Step 7: 5-O-(1-Carboxyvinyl)-3-phosphoshikimate => Chorismate. 5-O-(1-Carboxyvinyl)-3-phosphoshikimate <=> Chorismate + Orthophosphate (R01714, EC 4.2.3.5). Catalysed by chorismate synthase: aroC (EBS_1237).

Tryptophan biosynthesis, chorismate => tryptophan (module M00023, complete in this genome):
Step 1: Chorismate => Anthranilate. Chorismate + Ammonia <=> Anthranilate + Pyruvate + H2O (R00985, EC 4.1.3.27). Catalysed by anthranilate synthase component I: trpE (EBS_0347); anthranilate synthase component II: trpG (EBS_0348). Alternatively: Chorismate + L-Glutamine <=> Anthranilate + Pyruvate + L-Glutamate (R00986, EC 4.1.3.27). Catalysed by anthranilate synthase component I: trpE; anthranilate synthase component II: trpG.
Step 2: Anthranilate => N-(5-Phospho-D-ribosyl)anthranilate. N-(5-Phospho-D-ribosyl)anthranilate + Diphosphate <=> Anthranilate + 5-Phospho-alpha-D-ribose 1-diphosphate (R01073, EC 2.4.2.18). Catalysed by anthranilate phosphoribosyltransferase: EBS_0349.
Step 3: N-(5-Phospho-D-ribosyl)anthranilate <=> 1-(2-Carboxyphenylamino)-1-deoxy-D-ribulose 5-phosphate (R03509, EC 5.3.1.24). Catalysed by phosphoribosylanthranilate isomerase: EBS_1225, EBS_1819.
Step 4: 1-(2-Carboxyphenylamino)-1-deoxy-D-ribulose 5-phosphate => Indoleglycerol phosphate. 1-(2-Carboxyphenylamino)-1-deoxy-D-ribulose 5-phosphate <=> Indoleglycerol phosphate + CO2 + H2O (R03508, EC 4.1.1.48). Catalysed by indole-3-glycerol phosphate synthase: EBS_0350, EBS_1818.
Step 5: Indoleglycerol phosphate => L-Tryptophan. L-Serine + Indoleglycerol phosphate <=> L-Tryptophan + D-Glyceraldehyde 3-phosphate + H2O (R02722, EC 4.2.1.20). Catalysed by tryptophan synthase alpha chain: trpA (EBS_1223); tryptophan synthase beta chain: trpB (EBS_1224).

Ornithine biosynthesis, glutamate => ornithine (module M00028, complete in this genome):
Step 1: L-Glutamate => N-Acetyl-L-glutamate. Acetyl-CoA + L-Glutamate <=> CoA + N-Acetyl-L-glutamate (R00259, EC 2.3.1.1). Catalysed by glutamate N-acetyltransferase / amino-acid N-acetyltransferase: argJ (EBS_0442); amino-acid N-acetyltransferase: argA (EBS_1706).
Step 2: N-Acetyl-L-glutamate => N-Acetyl-L-glutamate 5-phosphate. ATP + N-Acetyl-L-glutamate <=> ADP + N-Acetyl-L-glutamate 5-phosphate (R02649, EC 2.7.2.8). Catalysed by acetylglutamate kinase: argB (EBS_0294).
Step 3: N-Acetyl-L-glutamate 5-phosphate => N-Acetyl-L-glutamate 5-semialdehyde. N-Acetyl-L-glutamate 5-semialdehyde + Orthophosphate + NADP+ <=> N-Acetyl-L-glutamate 5-phosphate + NADPH + H+ (R03443, EC 1.2.1.38). Catalysed by N-acetyl-gamma-glutamyl-phosphate reductase: argC (EBS_2040).
Step 4: N-Acetyl-L-glutamate 5-semialdehyde => N-Acetylornithine. N-Acetylornithine + 2-Oxoglutarate <=> N-Acetyl-L-glutamate 5-semialdehyde + L-Glutamate (R02283, EC 2.6.1.11). Catalysed by acetylornithine/N-succinyldiaminopimelate aminotransferase: argD.
Step 5: N-Acetylornithine => L-Ornithine. N-Acetylornithine + H2O <=> Acetate + L-Ornithine (R00669, EC 3.5.1.16). Catalysed by acetylornithine deacetylase: argE (EBS_1703). Alternatively: N-Acetylornithine + L-Glutamate <=> L-Ornithine + N-Acetyl-L-glutamate (R02282, EC 2.3.1.35). Catalysed by glutamate N-acetyltransferase / amino-acid N-acetyltransferase: argJ.

Glycolysis, core module involving three-carbon compounds (module M00002, complete in this genome):
Step 1: Glycerone phosphate <=> D-Glyceraldehyde 3-phosphate. D-Glyceraldehyde 3-phosphate <=> Glycerone phosphate (R01015, EC 5.3.1.1). Catalysed by triosephosphate isomerase (TIM): tpiA (EBS_1506).
Step 2: D-Glyceraldehyde 3-phosphate <=> 3-Phospho-D-glyceroyl phosphate. D-Glyceraldehyde 3-phosphate + Orthophosphate + NAD+ <=> 3-Phospho-D-glyceroyl phosphate + NADH + H+ (R01061, EC 1.2.1.12). Catalysed by glyceraldehyde 3-phosphate dehydrogenase (phosphorylating): gapA (EBS_1884).
Step 3: 3-Phospho-D-glyceroyl phosphate <=> 3-Phospho-D-glycerate. ATP + 3-Phospho-D-glycerate <=> ADP + 3-Phospho-D-glyceroyl phosphate (R01512, EC 2.7.2.3). Catalysed by phosphoglycerate kinase: pgk (EBS_1883).
Step 4: 3-Phospho-D-glycerate <=> 2-Phospho-D-glycerate. 2-Phospho-D-glycerate <=> 3-Phospho-D-glycerate (R01518, EC 5.4.2.12). Catalysed by 2,3-bisphosphoglycerate-independent phosphoglycerate mutase: EBS_0053.
Step 5: 2-Phospho-D-glycerate <=> Phosphoenolpyruvate. 2-Phospho-D-glycerate <=> Phosphoenolpyruvate + H2O (R00658, EC 4.2.1.11). Catalysed by enolase 1/2/3: eno (EBS_1336).
Step 6: Phosphoenolpyruvate => Pyruvate. ATP + Pyruvate <=> ADP + Phosphoenolpyruvate (R00200, EC 2.7.1.40). Catalysed by pyruvate kinase: pyk (EBS_1882).

Serine biosynthesis, glycerate-3P => serine (module M00020, complete in this genome):
Step 1: 3-Phospho-D-glycerate <=> 3-Phosphonooxypyruvate. 3-Phospho-D-glycerate + NAD+ <=> 3-Phosphonooxypyruvate + NADH + H+ (R01513, EC 1.1.1.95). Catalysed by D-3-phosphoglycerate dehydrogenase / 2-oxoglutarate reductase: serA (EBS_1050).
Step 2: 3-Phosphonooxypyruvate <=> O-Phospho-L-serine. O-Phospho-L-serine + 2-Oxoglutarate <=> 3-Phosphonooxypyruvate + L-Glutamate (R04173, EC 2.6.1.52). Catalysed by phosphoserine aminotransferase: serC (EBS_1049).
Step 3: O-Phospho-L-serine => L-Serine. O-Phospho-L-serine + H2O <=> L-Serine + Orthophosphate (R00582, EC 3.1.3.3). Catalysed by phosphoserine phosphatase: serB (EBS_2124).

Citrate cycle, first carbon oxidation, oxaloacetate => 2-oxoglutarate (module M00010, complete in this genome):
Step 1: Oxaloacetate + Acetyl-CoA => Citrate. Citrate + CoA <=> Acetyl-CoA + H2O + Oxaloacetate (R00351, EC 2.3.3.1, 2.3.3.5). Catalysed by citrate synthase: gltA (EBS_2361); 2-methylcitrate synthase: prpC (EBS_1265).
Step 2: Citrate => Isocitrate. Citrate <=> cis-Aconitate + H2O (R01325, EC 4.2.1.3). Catalysed by aconitate hydratase 2 / 2-methylisocitrate dehydratase: acnB (EBS_1212). Then: Isocitrate <=> cis-Aconitate + H2O (R01900, EC 4.2.1.3). Catalysed by aconitate hydratase 2 / 2-methylisocitrate dehydratase: acnB. Alternatively: Citrate <=> Isocitrate (R01324, EC 4.2.1.3). Catalysed by aconitate hydratase 2 / 2-methylisocitrate dehydratase: acnB.
Step 3: Isocitrate => 2-Oxoglutarate. Isocitrate + NADP+ <=> Oxalosuccinate + NADPH + H+ (R01899, EC 1.1.1.42). Catalysed by isocitrate dehydrogenase: icd (EBS_1557). Then: Oxalosuccinate <=> 2-Oxoglutarate + CO2 (R00268, EC 1.1.1.42). Catalysed by isocitrate dehydrogenase: icd. Alternatively: Isocitrate + NADP+ <=> 2-Oxoglutarate + CO2 + NADPH + H+ (R00267, EC 1.1.1.42). Catalysed by isocitrate dehydrogenase: icd.

Proline biosynthesis, glutamate => proline (module M00015, complete in this genome):
Step 1: L-Glutamate => L-Glutamyl 5-phosphate. ATP + L-Glutamate <=> ADP + L-Glutamyl 5-phosphate (R00239, EC 2.7.2.11). Catalysed by glutamate 5-kinase: proB (EBS_0565).
Step 2: L-Glutamyl 5-phosphate => L-Glutamate 5-semialdehyde. L-Glutamate 5-semialdehyde + Orthophosphate + NADP+ <=> L-Glutamyl 5-phosphate + NADPH + H+ (R03313, EC 1.2.1.41). Catalysed by glutamate-5-semialdehyde dehydrogenase: proA (EBS_2260).
Step 3: L-Glutamate 5-semialdehyde => (S)-1-Pyrroline-5-carboxylate. L-Glutamate 5-semialdehyde <=> (S)-1-Pyrroline-5-carboxylate + H2O (R03314). Non-enzymatic.
Step 4: (S)-1-Pyrroline-5-carboxylate => L-Proline. L-Proline + NADP+ <=> (S)-1-Pyrroline-5-carboxylate + NADPH + H+ (R01251, EC 1.5.1.2). Catalysed by pyrroline-5-carboxylate reductase: proC (EBS_0305).

Arginine biosynthesis, ornithine => arginine (module M00844, complete in this genome):
Step 1: Carbamoyl phosphate + L-Ornithine => L-Citrulline. Carbamoyl phosphate + L-Ornithine <=> Orthophosphate + L-Citrulline (R01398, EC 2.1.3.3). Catalysed by ornithine carbamoyltransferase: argF (EBS_0505).
Step 2: L-Citrulline + L-Aspartate => N-(L-Arginino)succinate. ATP + L-Citrulline + L-Aspartate <=> AMP + Diphosphate + N-(L-Arginino)succinate (R01954, EC 6.3.4.5). Catalysed by argininosuccinate synthase: argG (EBS_1867).
Step 3: N-(L-Arginino)succinate => L-Arginine + Fumarate. N-(L-Arginino)succinate <=> Fumarate + L-Arginine (R01086, EC 4.3.2.1). Catalysed by argininosuccinate lyase: argH (EBS_0087).

Methionine biosynthesis, aspartate => homoserine => methionine (module M00017, partly present):
Step 1: L-Aspartate => 4-Phospho-L-aspartate. Reaction R00480 (lysC), as in step 1 of module M00016.
Step 2: 4-Phospho-L-aspartate => L-Aspartate 4-semialdehyde. Reaction R02291 (asd), as in step 2 of module M00016.
Step 3: L-Aspartate 4-semialdehyde => L-Homoserine. L-Homoserine + NAD+ <=> L-Aspartate 4-semialdehyde + NADH + H+ (R01773, EC 1.1.1.3). Catalysed by homoserine dehydrogenase: hom (EBS_1598). Alternatively: L-Homoserine + NADP+ <=> L-Aspartate 4-semialdehyde + NADPH + H+ (R01775, EC 1.1.1.3). Catalysed by homoserine dehydrogenase: hom.
Step 4: L-Homoserine => O-Succinyl-L-homoserine. Succinyl-CoA + L-Homoserine <=> CoA + O-Succinyl-L-homoserine (R01777, EC 2.3.1.46). Catalysed by homoserine O-succinyltransferase/O-acetyltransferase: metA (EBS_0941).
Step 5: O-Succinyl-L-homoserine => L-Cystathionine. Reaction R03260. No gene is listed for this step.
Step 6: From the product of step 3: L-Homoserine => O-Phospho-L-homoserine. Reaction R01771. No gene is listed for this step.
Step 7: O-Phospho-L-homoserine => L-Cystathionine. Reaction R13363. No gene is listed for this step.
Step 8: L-Cystathionine => L-Homocysteine. Reaction R01286. No gene is listed for this step.
Step 9: L-Homocysteine => L-Methionine. 5-Methyltetrahydrofolate + L-Homocysteine <=> Tetrahydrofolate + L-Methionine (R00946, EC 2.1.1.13). Catalysed by 5-methyltetrahydrofolate--homocysteine methyltransferase: metH (EBS_0380). Alternatively: 5-Methyltetrahydropteroyltri-L-glutamate + L-Homocysteine <=> Tetrahydropteroyltri-L-glutamate + L-Methionine (R04405, EC 2.1.1.14). Catalysed by 5-methyltetrahydropteroyltriglutamate--homocysteine methyltransferase: metE (EBS_2154).

Pentose phosphate pathway, non-oxidative phase, fructose-6P => ribose-5P (module M00007, partly present):
Step 1: D-Fructose 6-phosphate + D-Glyceraldehyde 3-phosphate <=> D-Erythrose 4-phosphate + D-Xylulose 5-phosphate (R01067, EC 2.2.1.1). Catalysed by transketolase: tktA (EBS_1885).
Step 2: D-Erythrose 4-phosphate + D-Fructose 6-phosphate <=> Sedoheptulose 7-phosphate + D-Glyceraldehyde 3-phosphate. Reaction R08575. No gene is listed for this step.
Step 3: Sedoheptulose 7-phosphate + D-Glyceraldehyde 3-phosphate <=> D-Ribose 5-phosphate + D-Xylulose 5-phosphate (R01641, EC 2.2.1.1). Catalysed by transketolase: tktA.
Step 4: D-Xylulose 5-phosphate <=> D-Ribulose 5-phosphate. D-Ribulose 5-phosphate <=> D-Xylulose 5-phosphate (R01529, EC 5.1.3.1). Catalysed by ribulose-phosphate 3-epimerase: rpe (EBS_2072).
Step 5: D-Ribulose 5-phosphate <=> D-Ribose 5-phosphate. D-Ribose 5-phosphate <=> D-Ribulose 5-phosphate (R01056, EC 5.3.1.6). Catalysed by ribose 5-phosphate isomerase A: rpiA (EBS_2340).

Tyrosine biosynthesis, chorismate => HPP => tyrosine (module M00025, partly present):
Step 1: Chorismate <=> Prephenate (R01715, EC 5.4.99.5). Catalysed by chorismate mutase / prephenate dehydratase: pheA1 (EBS_1051).
Step 2: Prephenate => 3-(4-Hydroxyphenyl)pyruvate. Prephenate + NAD+ <=> 3-(4-Hydroxyphenyl)pyruvate + CO2 + NADH + H+ (R01728, EC 1.3.1.12). Catalysed by prephenate dehydrogenase: EBS_1053.
Step 3: 3-(4-Hydroxyphenyl)pyruvate => L-Tyrosine. L-Tyrosine + 2-Oxoglutarate <=> 3-(4-Hydroxyphenyl)pyruvate + L-Glutamate (R00734, EC 2.6.1.1, 2.6.1.9). Catalysed by aspartate aminotransferase: aspB (EBS_1135); histidinol-phosphate aminotransferase: EBS_1052, EBS_2188.

Isoleucine biosynthesis, pyruvate => 2-oxobutanoate (module M00535, partly present):
Step 1: Pyruvate => (R)-2-Methylmalate. Reaction R07399. No gene is listed for this step.
Step 2: (R)-2-Methylmalate => 2-Methylmaleate. (R)-2-Methylmalate <=> 2-Methylmaleate + H2O (R03896, EC 4.2.1.35). Catalysed by 3-isopropylmalate/(R)-2-methylmalate dehydratase large subunit: leuC (EBS_1231); 3-isopropylmalate/(R)-2-methylmalate dehydratase small subunit: leuD (EBS_1230).
Step 3: 2-Methylmaleate => D-erythro-3-Methylmalate. 2-Methylmaleate + H2O <=> D-erythro-3-Methylmalate (R03898, EC 4.2.1.35). Catalysed by 3-isopropylmalate/(R)-2-methylmalate dehydratase large subunit: leuC; 3-isopropylmalate/(R)-2-methylmalate dehydratase small subunit: leuD.
Step 4: D-erythro-3-Methylmalate => 2-Oxobutanoate. 2-Oxobutanoate + CO2 + NADH + H+ <=> D-erythro-3-Methylmalate + NAD+ (R00994, EC 1.1.1.85). Catalysed by 3-isopropylmalate dehydrogenase: leuB (EBS_1229).

Formaldehyde assimilation, ribulose monophosphate pathway (module M00345, partly present):
Step 1: D-Ribulose 5-phosphate + Formaldehyde <=> D-arabino-Hex-3-ulose 6-phosphate. Reaction R05338. No gene is listed for this step.
Step 2: D-arabino-Hex-3-ulose 6-phosphate <=> D-Fructose 6-phosphate. Reaction R05339. No gene is listed for this step.
Step 3: D-Fructose 6-phosphate <=> D-Fructose 1,6-bisphosphate. ATP + D-Fructose 6-phosphate <=> ADP + D-Fructose 1,6-bisphosphate (R00756, EC 2.7.1.11). Catalysed by ATP-dependent phosphofructokinase / diphosphate-dependent phosphofructokinase: pfk (EBS_0120).
Step 4: D-Fructose 1,6-bisphosphate <=> D-Glyceraldehyde 3-phosphate. D-Fructose 1,6-bisphosphate <=> Glycerone phosphate + D-Glyceraldehyde 3-phosphate (R01068, EC 4.1.2.13). Catalysed by fructose-bisphosphate aldolase, class II: fbaA (EBS_1881).

Further reactions:
  N-Acetyl-L-citrulline => L-Citrulline. N-Acetyl-L-citrulline + H2O <=> Acetate + L-Citrulline (R09107, EC 3.5.1.16). Catalysed by acetylornithine deacetylase: argE.
  L-Threonine => 2-Oxobutanoate. L-Threonine <=> 2-Oxobutanoate + Ammonia (R00996, EC 4.3.1.19). Catalysed by threonine dehydratase: ilvA (EBS_2339).
  L-Methionine => S-Adenosyl-L-methionine. Orthophosphate + Diphosphate + S-Adenosyl-L-methionine <=> ATP + L-Methionine + H2O (R00177, EC 2.5.1.6). Catalysed by S-adenosylmethionine synthetase: EBS_1887.
  O-Phospho-L-homoserine => L-Threonine. O-Phospho-L-homoserine + H2O <=> L-Threonine + Orthophosphate (R01466, EC 4.2.3.1). Catalysed by threonine synthase: thrC (EBS_0934).
  Prephenate => Phenylpyruvate. Prephenate <=> Phenylpyruvate + H2O + CO2 (R01373, EC 4.2.1.51). Catalysed by chorismate mutase / prephenate dehydratase: pheA1.
  Phenylpyruvate => L-Phenylalanine. L-Phenylalanine + 2-Oxoglutarate <=> Phenylpyruvate + L-Glutamate (R00694, EC 2.6.1.1, 2.6.1.9). Catalysed by aspartate aminotransferase: aspB; histidinol-phosphate aminotransferase: EBS_1052, EBS_2188.
  L-Arogenate => L-Phenylalanine. L-Arogenate <=> L-Phenylalanine + H2O + CO2 (R00691, EC 4.2.1.51). Catalysed by chorismate mutase / prephenate dehydratase: pheA1.
  L-Serine => O-Acetyl-L-serine. L-Serine + Acetyl-CoA <=> O-Acetyl-L-serine + CoA (R00586, EC 2.3.1.30). Catalysed by serine O-acetyltransferase: cysE (EBS_0962).
  D-Ribose 5-phosphate => 5-Phospho-alpha-D-ribose 1-diphosphate. ATP + D-Ribose 5-phosphate <=> AMP + 5-Phospho-alpha-D-ribose 1-diphosphate (R01049, EC 2.7.6.1). Catalysed by ribose-phosphate pyrophosphokinase: EBS_0162, EBS_0374.
  Pyruvate => Oxaloacetate. ATP + Pyruvate + HCO3- <=> ADP + Orthophosphate + Oxaloacetate (R00344, EC 6.4.1.1). Catalysed by pyruvate carboxylase subunit A: pycA (EBS_1372); pyruvate carboxylase subunit B: EBS_1371.
  3-Methyl-2-oxobutanoic acid => alpha-Isopropylmalate. alpha-Isopropylmalate + CoA <=> Acetyl-CoA + 3-Methyl-2-oxobutanoic acid + H2O (R01213, EC 2.3.3.13). Catalysed by 2-isopropylmalate synthase: leuA (EBS_1746).
  alpha-Isopropylmalate => (2R,3S)-3-Isopropylmalate. (2R,3S)-3-Isopropylmalate <=> alpha-Isopropylmalate (R10170, EC 4.2.1.33). Catalysed by 3-isopropylmalate/(R)-2-methylmalate dehydratase large subunit: leuC; 3-isopropylmalate/(R)-2-methylmalate dehydratase small subunit: leuD.
  (2R,3S)-3-Isopropylmalate => 4-Methyl-2-oxopentanoate. (2R,3S)-3-Isopropylmalate + NAD+ <=> 4-Methyl-2-oxopentanoate + CO2 + NADH + H+ (R10052, EC 1.1.1.85). Catalysed by 3-isopropylmalate dehydrogenase: leuB.
  L-Aspartate <=> Oxaloacetate. L-Aspartate + 2-Oxoglutarate <=> Oxaloacetate + L-Glutamate (R00355, EC 2.6.1.1). Catalysed by aspartate aminotransferase: aspB.
  L-Aspartate => L-Asparagine. ATP + L-Aspartate + L-Glutamine + H2O <=> AMP + Diphosphate + L-Asparagine + L-Glutamate (R00578, EC 6.3.5.4). Catalysed by asparagine synthase (glutamine-hydrolysing): asnB (EBS_0509).
  L-Glutamate => L-Glutamine. ATP + L-Glutamate + Ammonia <=> ADP + Orthophosphate + L-Glutamine (R00253, EC 6.3.1.2). Catalysed by glutamine synthetase: glnA (EBS_0022).
  L-Glutamine => L-Glutamate. 2 L-Glutamate + NADP+ <=> L-Glutamine + 2-Oxoglutarate + NADPH + H+ (R00114, EC 1.4.1.13). Catalysed by glutamate synthase (NADPH) large chain: gltB (EBS_2351); glutamate synthase (NADPH) small chain: gltD (EBS_2350).
  Glycine <=> L-Serine. 5,10-Methylenetetrahydrofolate + Glycine + H2O <=> Tetrahydrofolate + L-Serine (R00945, EC 2.1.2.1). Catalysed by glycine hydroxymethyltransferase: glyA (EBS_0765).
  L-Serine => Pyruvate. L-Serine <=> Pyruvate + Ammonia (R00220, EC 4.3.1.17, 4.3.1.19). Catalysed by L-serine dehydratase: sdaA (EBS_0985); threonine dehydratase: ilvA.
  (S)-1-Pyrroline-5-carboxylate => L-Proline. L-Proline + NAD+ <=> (S)-1-Pyrroline-5-carboxylate + NADH + H+ (R01248, EC 1.5.1.2). Catalysed by pyrroline-5-carboxylate reductase: proC.
  O-Acetyl-L-serine => S-Sulfo-L-cysteine. O-Acetyl-L-serine + Thiosulfate <=> S-Sulfo-L-cysteine + Acetate (R03132, EC 2.5.1.144). Catalysed by S-sulfo-L-cysteine synthase (O-acetyl-L-serine-dependent): cysM (EBS_1176).
  L-Histidinol => L-Histidine. L-Histidinol + 2 NAD+ + H2O <=> L-Histidine + 2 NADH + 2 H+ (R01158, EC 1.1.1.23). Catalysed by histidinol dehydrogenase: hisD.
  L-Leucine <=> 4-Methyl-2-oxopentanoate. L-Leucine + 2-Oxoglutarate <=> 4-Methyl-2-oxopentanoate + L-Glutamate (R01090, EC 2.6.1.42). Catalysed by branched-chain amino acid aminotransferase: EBS_1057, EBS_1955.

Modules complete in this genome:
  Valine/isoleucine biosynthesis, pyruvate => valine / 2-oxobutanoate => isoleucine (M00019)
  Serine biosynthesis, glycerate-3P => serine (M00020)
  Shikimate pathway, phosphoenolpyruvate + erythrose-4P => chorismate (M00022)
  Tryptophan biosynthesis, chorismate => tryptophan (M00023)
  Histidine biosynthesis, PRPP => histidine (M00026)
  Ornithine biosynthesis, glutamate => ornithine (M00028)
  Citrate cycle, first carbon oxidation, oxaloacetate => 2-oxoglutarate (M00010)
  Glycolysis, core module involving three-carbon compounds (M00002)
  PRPP biosynthesis, ribose-5P => PRPP (M00005)
  Proline biosynthesis, glutamate => proline (M00015)
  Lysine biosynthesis, succinyl-DAP pathway, aspartate => lysine (M00016)
  Isoleucine biosynthesis, threonine => 2-oxobutanoate => isoleucine (M00570)
  Leucine biosynthesis, 2-oxoisovalerate => 2-oxoisocaproate (M00432)
  Arginine biosynthesis, ornithine => arginine (M00844)
